Sphingolipid metabolism in Homo sapiens
Subsystem of iPSC_DA (opencobra/cobratoolbox), a genome-scale metabolic model of Homo sapiens. It holds 24 reactions and 105 genes.

1. Dihydroceramide Desaturase
   NADP+ + Dihydroceramide -> H+ + NADPH + N-Acylsphingosine  (cytosol)
   Genes: (DEGS1) or (DEGS1) or (DEGS2)

2. Ceramide Kinase
   ATP + N-Acylsphingosine -> H+ + ADP + Ceramide 1-Phosphate  (cytosol)
   Genes: (CERK) or (CERK)

3. Phosphatidate Phosphatase
   H2O + Ceramide 1-Phosphate -> Orthophosphate + N-Acylsphingosine  (cytosol)
   Genes: PLPP1 or LPIN2 or PLPPR2 or PLPPR4 or PLPPR3 or LPIN3 or LPIN1 or PLPP2 or PLPP5 or PLPP3 or PLPP4

4. Sphingomyelin Synthase (Homo Sapiens)
   Phosphatidylcholine + N-Acylsphingosine -> Diglyceride + Sphingomyelin  (cytosol)
   Genes: SGMS1

5. Sphingomyelin Phosphodiesterase
   H2O + Sphingomyelin -> H+ + N-Acylsphingosine + Choline Phosphate  (cytosol)
   Genes: SMPD3 or SMPD2 or SMPD4 or SMPD1 or ENPP7

6. S-Adenosyl-L-Methionine:Phosphodimethylethanolamine N-Methyltransferase, EC 2.1.1.103
   S-Adenosyl-L-Methionine + Phosphodimethylethanolamine <-> S-Adenosyl-L-Homocysteine + Choline Phosphate  (cytosol)

7. S-Adenosyl-L-Methionine:Methylethanolamine Phosphate N-Methyltransferase, EC 2.1.1.103
   S-Adenosyl-L-Methionine + N-Methylethanolaminium Phosphate <-> 2 H+ + S-Adenosyl-L-Homocysteine + Phosphodimethylethanolamine  (cytosol)

8. Sphingosine N-Acyltransferase
   CoA + N-Acylsphingosine -> Sphingosine + Acyl Coenzyme A-Ld-Sm-Pool  (cytosol)
   Genes: CERS4 or CERS5 or CERS2 or CERS3 or CERS6 or CERS1

9. Sphingosine Kinase 2, EC 2.7.1.91
   ATP + Sphingosine -> H+ + ADP + Sphingosine 1-Phosphate  (cytosol)
   Genes: (SPHK2) or (SPHK1)

10. Glucosylceramidase
   H2O + D-Glucosyl-N-Acylsphingosine -> N-Acylsphingosine + D-Glucose  (lysosome)
   Genes: (GBA1) or (GBA1) or (GBA1) or (GBA1) or (GBA1)

11. HMR_8211
   H2O + H+ + N-Acylsphingosine -> Sphingosine + Fatty-Acid-Ld-Tg1-Pool  (lysosome)
   Genes: ASAH1

12. Serine C-Palmitoyltransferase, EC 2.3.1.50
   H+ + L-Serine + Palmitoyl Coenzyme A (N-C16:0 Coenzyme A) -> CO2 + (2S)-1-Hydroxy-3-Oxooctadecan-2-Aminium + CoA  (cytosol)
   Genes: SPTLC1 and SPTLC2 and SPTLC3

13. 3-Dehydrosphinganine Reductase, EC 1.1.1.102
   H+ + NADPH + (2S)-1-Hydroxy-3-Oxooctadecan-2-Aminium -> NADP+ + Sphinganine  (cytosol)
   Genes: KDSR

14. Ceramidase
   H2O + H+ + Dihydroceramide <-> Sphinganine + Fatty-Acid-Ld-Sm-Pool  (cytosol)
   Genes: ACER3 or ASAH1 or ACER1 or ACER2 or ASAH2

15. Sphingosine-1-Phosphate Lyase
   H2O + Sphingosine 1-Phosphate -> H+ + Ethanolamine Phosphate + Hexadecanoate (N-C16:0)  (endoplasmic reticulum)
   Genes: SGPL1

16. Beta-Galactosidase, Lysosomal
   H2O + Gibberellin A1 -> D-Galactose + Gibberellin A2  (lysosome)
   Genes: (CTSA) and (GLB1) and (GALNS) and (NEU1) and (PSAP) or (CTSA) and (GLB1) and (GALNS) and (NEU1) and (GM2A) or (CTSA) and (GLB1) and (PSAP) or (CTSA) and (GLB1) and (GM2A)

17. Hexosaminidase A;Lysosomal Or Hexosaminidase B;Lysosomal
   H2O + Gibberellin A2 -> N-Acetyl-D-Galactosamine + Galactosyl Glucosyl Ceramide  (lysosome)
   Genes: (HEXA and HEXB and GM2A) or (HEXB and GM2A)

18. Beta-Glucosidase, Plasma Membrane (Gba2)
   H2O + D-Glucosyl-N-Acylsphingosine -> D-Glucose + N-Acylsphingosine  (extracellular space)
   Genes: GBA2

19. Alpha-Galactosidase, Lysosomal
   H2O + Trihexosyl Ceramide -> D-Galactose + Galactosyl Glucosyl Ceramide  (lysosome)
   Genes: GLA and PSAP

20. Sialidase, Cytosol (Neu2)
   H2O + N-Acetylneuraminosyl-D-Galactosyl-N-Acetyl-D-Galactosaminyl-(N-Acetylneuraminosyl)-D-Galactosyl-D-Glucosylceramide Dianion -> N-Acetylneuraminate + Ganglioside Gm1  (cytosol)
   Genes: NEU2

21. Sialidase, Cytosol (Neu2)
   H2O + Ganglioside Gm1 -> N-Acetylneuraminate + Gibberellin A1  (cytosol)
   Genes: NEU2

22. HMR 0765
   D-Glucosyl-N-Acylsphingosine + Uridine-5'-Diphosphate-D-Galactose -> H+ + Uridine Diphosphate + Galactosyl Glucosyl Ceramide  (endoplasmic reticulum)
   Genes: GLT8D1 or B4GALT7 or PIGV or PIGB or POMGNT1 or B4GALT1 or UGGT2 or GALNTL5 or GALNT7 or B4GALT2 or A4GNT or B4GALT6 or PIGZ or GLT8D2 or B4GALT4 or GCNT7 or STT3A or UGGT1 or B4GALNT3 or PIGM or OGT or GBGT1 or B3GNT7 or B4GALT5 or B4GALT3 or B3GALT2 or B3GALNT2 or POGLUT1 or STT3B or B4GALNT2 or MGAT5B or B3GNT2 or B3GALT1 or FUT9 or POFUT3 or QTGAL or B3GNT4 or B3GNT5 or B3GNT8 or B3GNT3 or FUT7 or B4GALNT4 or B3GALT5 or B3GLCT or ALG1L1P or FUT4 or POFUT4 or B3GNT6 or GLT6D1 or MGAT4D or GCNT2P1 or B3GNT9 or ALG1L2

23. Sialidase, Plasma Membrane (Neu3)
   H2O + Gd3 -> N-Acetylneuraminate + Alpha-N-Acetylneuraminosyl-(2->3)-Beta-D-Galactosyl-(1->4)-Beta-D-Glucosylceramide  (extracellular space)
   Genes: NEU3

24. Alpha-N-Acetylneuraminate Alpha-2, 8-Sialyltransferase
   Alpha-N-Acetylneuraminosyl-(2->3)-Beta-D-Galactosyl-(1->4)-Beta-D-Glucosylceramide + Cytidine-5'-Monophosphate-N-Acetyl-Beta-Neuraminate -> H+ + Cytidine 5?-Monophosphate + Gd3  (extracellular space)
   Genes: ST8SIA4